Transport in an organism or community that the file does not name (part 3 of 3)
Subsystem of S44_minglc_871_04-11-2021 (andreas-wagner-uzh/community-assembly-2022), a genome-scale metabolic model of an organism or community that the file does not name. It holds 775 reactions.
The model file names no subsystems; reactions are grouped by the subsystem or pathway that their identifiers have in BiGG, VMH, KEGG or MetaCyc, so a group may be only a fragment of its pathway.

535. ijo1366_T_ECOLI_1571_GTHRDabcpp
   H2O [cytosol] + ATP [cytosol] + gthrd [periplasm] => ADP [cytosol] + Phosphate [cytosol] + GSH [cytosol] + H+ [cytosol]

536. ijo1366_T_ECOLI_1570_GTHRDabc2pp
   H2O [cytosol] + ATP [cytosol] + GSH [cytosol] => ADP [cytosol] + Phosphate [cytosol] + gthrd [periplasm] + H+ [cytosol]

537. ijo1366_T_ECOLI_1941_MALTTRtexi
   malttr [extracellular space] => malttr [periplasm]

538. ijo1366_T_ECOLI_1585_MALTTRabcpp
   H2O [cytosol] + ATP [cytosol] + malttr [periplasm] => ADP [cytosol] + Phosphate [cytosol] + H+ [cytosol] + malttr [cytosol]

539. T_ECOLI_282_DM_AACALD
   aacald [cytosol] => aacald [extracellular space]

540. ijo1366_T_ECOLI_1490_ALLtex
   all-D [extracellular space] <=> all-D [periplasm]

541. ijo1366_T_ECOLI_1491_ALLabcpp
   H2O [cytosol] + ATP [cytosol] + all-D [periplasm] => ADP [cytosol] + Phosphate [cytosol] + H+ [cytosol] + all-D [cytosol]

542. T_ECOLI_1783_GALCTNLtex
   galctn-L [extracellular space] <=> galctn-L [periplasm]

543. T_ECOLI_1784_GALCTNLt2pp
   H+ [periplasm] + galctn-L [periplasm] => H+ [cytosol] + galctn-L [cytosol]

544. ijo1366_T_ECOLI_1465_ACSERtpp
   O-Acetyl-L-serine [cytosol] => acser [periplasm]

545. ijo1366_T_ECOLI_2045_TREtex
   tre [extracellular space] <=> tre [periplasm]

546. ijo1366_T_ECOLI_2003_TREptspp
   Phosphoenolpyruvate [cytosol] + tre [periplasm] => Pyruvate [cytosol] + tre6p [cytosol]

547. ijo1366_T_ECOLI_1816_GLYBtex
   glyb [extracellular space] <=> glyb [periplasm]

548. ijo1366_T_ECOLI_1568_GLYBabcpp
   H2O [cytosol] + ATP [cytosol] + glyb [periplasm] => ADP [cytosol] + Phosphate [cytosol] + H+ [cytosol] + glyb [cytosol]

549. ijo1366_T_ECOLI_1817_GLYBt2pp
   H+ [periplasm] + glyb [periplasm] => H+ [cytosol] + glyb [cytosol]

550. ijo1366_ECOLI_1579_LIPACabcpp_nottransport
   H2O [cytosol] + ATP [cytosol] + Cold adapted KDO(2)-lipid (A) [cytosol] => ADP [cytosol] + Phosphate [cytosol] + H+ [cytosol] + lipa_cold [periplasm]

551. ECOLI_1931_CLIPAtex_nottransport
   lipa_cold [periplasm] => lipa_cold [extracellular space]

552. Cold lipid A transport via ABC system (periplasm to extracellular) (ijo1366_CLIPAabctex)
   H2O [cytosol] + ATP [cytosol] + lipa_cold [periplasm] => ADP [cytosol] + Phosphate [cytosol] + H+ [cytosol] + lipa_cold [extracellular space]

553. ijo1366_T_ECOLI_1741_FE3HOXtonex
   H+ [periplasm] + fe3hox [extracellular space] => H+ [cytosol] + fe3hox [periplasm]

554. ijo1366_T_ECOLI_1555_FE3HOXabcpp
   H2O [cytosol] + ATP [cytosol] + fe3hox [periplasm] => ADP [cytosol] + Phosphate [cytosol] + H+ [cytosol] + fe3hox [cytosol]

555. ijo1366_T_ECOLI_1869_PIt2rpp
   Phosphate [periplasm] + H+ [periplasm] <=> Phosphate [cytosol] + H+ [cytosol]

556. ijo1366_T_ECOLI_2006_PItex
   pi [extracellular space] <=> Phosphate [periplasm]

557. ijo1366_T_ECOLI_1939_MALTHXtexi
   malthx [extracellular space] => malthx [periplasm]

558. ijo1366_T_ECOLI_1583_MALTHXabcpp
   H2O [cytosol] + ATP [cytosol] + malthx [periplasm] => ADP [cytosol] + Phosphate [cytosol] + H+ [cytosol] + Maltohexaose [cytosol]

559. ijo1366_T_ECOLI_1688_CYTDtex
   cytd [extracellular space] <=> cytd [periplasm]

560. ijo1366_T_ECOLI_1690_CYTDt2rpp
   H+ [periplasm] + cytd [periplasm] <=> H+ [cytosol] + cytd [cytosol]

561. ijo1366_T_ECOLI_1689_CYTDt2pp
   H+ [periplasm] + cytd [periplasm] => H+ [cytosol] + cytd [cytosol]

562. ijo1366_T_ECOLI_1495_ANHGMtex
   anhgm [extracellular space] <=> anhgm [periplasm]

563. ijo1366_ECOLI_1496_AGMt2pp_nottransport
   H+ [periplasm] + anhgm [periplasm] => H+ [cytosol] + N-Acetyl-D-glucosamine(anhydrous)N-Acetylmuramic acid [cytosol]

564. ijo1366_T_ECOLI_2037_TCYNTtex
   tcynt [extracellular space] <=> tcynt [periplasm]

565. ijo1366_T_ECOLI_2047_TSULtex
   tsul [extracellular space] <=> tsul [periplasm]

566. ijo1366_T_ECOLI_1637_TSULabcpp
   H2O [cytosol] + ATP [cytosol] + tsul [periplasm] => ADP [cytosol] + Phosphate [cytosol] + H+ [cytosol] + tsul [cytosol]

567. ijo1366_T_ECOLI_1814_GLYALDtex
   glyald [extracellular space] <=> glyald [periplasm]

568. ijo1366_T_ECOLI_1815_GLYALDtpp
   glyald [periplasm] <=> glyald [cytosol]

569. ijo1366_T_ECOLI_2052_TYRtex
   tyr-L [extracellular space] <=> tyr-L [periplasm]

570. ijo1366_T_ECOLI_1886_TYRt2rpp
   H+ [periplasm] + tyr-L [periplasm] <=> H+ [cytosol] + L-Tyrosine [cytosol]

571. ijo1366_T_ECOLI_1834_GUAtex
   gua [extracellular space] <=> gua [periplasm]

572. ijo1366_T_ECOLI_1836_GUAtpp
   gua [periplasm] <=> gua [cytosol]

573. ijo1366_T_ECOLI_1835_GUAt2pp
   H+ [periplasm] + gua [periplasm] => H+ [cytosol] + gua [cytosol]

574. ijo1366_T_ECOLI_1404_2AGPE120tipp
   2agpe120 [periplasm] => 2-Acyl-sn-glycero-3-phosphoethanolamine (n-C12:0) [cytosol]

575. ijo1366_T_ECOLI_1919_INStex
   ins [extracellular space] <=> ins [periplasm]

576. ijo1366_T_ECOLI_1847_INSt2rpp
   H+ [periplasm] + ins [periplasm] <=> H+ [cytosol] + ins [cytosol]

577. ijo1366_T_ECOLI_1846_INSt2pp
   H+ [periplasm] + ins [periplasm] => H+ [cytosol] + ins [cytosol]

578. ijo1366_T_ECOLI_1482_DALAtex
   ala-D [extracellular space] <=> ala-D [periplasm]

579. ijo1366_T_ECOLI_1483_DALAt2pp
   H+ [periplasm] + ala-D [periplasm] => H+ [cytosol] + D-Alanine [cytosol]

580. ijo1366_T_ECOLI_1882_THYMt3pp
   H+ [periplasm] + thym [cytosol] => H+ [cytosol] + thym [periplasm]

581. ijo1366_T_ECOLI_1492_ALLTNtex
   alltn [extracellular space] <=> alltn [periplasm]

582. ijo1366_T_ECOLI_1493_ALLTNt2rpp
   H+ [periplasm] + alltn [periplasm] <=> H+ [cytosol] + alltn [cytosol]

583. ijo1366_T_ECOLI_1616_PG180abcpp
   H2O [cytosol] + ATP [cytosol] + Phosphatidylglycerol (dioctadecanoyl, n-C18:0) [cytosol] => ADP [cytosol] + Phosphate [cytosol] + H+ [cytosol] + pg180 [periplasm]

584. ijo1366_T_ECOLI_1771_G3PItex
   g3pi [extracellular space] <=> g3pi [periplasm]

585. ijo1366_T_ECOLI_1562_G3PIabcpp
   H2O [cytosol] + ATP [cytosol] + g3pi [periplasm] => ADP [cytosol] + Phosphate [cytosol] + H+ [cytosol] + g3pi [cytosol]

586. ijo1366_T_ECOLI_2038_THMtex
   thm [extracellular space] <=> thm [periplasm]

587. ijo1366_T_ECOLI_1635_THMabcpp
   H2O [cytosol] + ATP [cytosol] + thm [periplasm] => ADP [cytosol] + Phosphate [cytosol] + H+ [cytosol] + thm [cytosol]

588. ijo1366_T_ECOLI_1462_ACNAMtex
   acnam [extracellular space] <=> acnam [periplasm]

589. ijo1366_T_ECOLI_1463_ACNAMt2pp
   H+ [periplasm] + acnam [periplasm] => H+ [cytosol] + acnam [cytosol]

590. ijo1366_T_ECOLI_1980_NMNtex
   nmn [extracellular space] <=> nmn [periplasm]

591. ijo1366_T_ECOLI_1899_NMNt7pp
   H2O [cytosol] + nmn [periplasm] => H+ [cytosol] + ribose-5-phosphate [cytosol] + Nicotinamide [cytosol]

592. ijo1366_T_ECOLI_1981_NMNPtpp
   nmn [periplasm] => Nicotinamide ribonucleotide [cytosol]

593. ijo1366_T_ECOLI_1611_PG120abcpp
   H2O [cytosol] + ATP [cytosol] + Phosphatidylglycerol (didodecanoyl, n-C12:0) [cytosol] => ADP [cytosol] + Phosphate [cytosol] + H+ [cytosol] + pg120 [periplasm]

594. ijo1366_T_ECOLI_2059_UDPGLCURtex
   udpglcur [extracellular space] <=> udpglcur [periplasm]

595. T_ECOLI_270_DM_5DRIB
   5'-deoxyribose [cytosol] => 5'-deoxyribose [extracellular space]

596. ijo1366_T_ECOLI_2072_XYLtex
   xyl-D [extracellular space] <=> xyl-D [periplasm]

597. ijo1366_T_ECOLI_1640_XYLabcpp
   H2O [cytosol] + ATP [cytosol] + xyl-D [periplasm] => ADP [cytosol] + Phosphate [cytosol] + H+ [cytosol] + xyl-D [cytosol]

598. ijo1366_T_ECOLI_1894_XYLt2pp
   H+ [periplasm] + xyl-D [periplasm] => H+ [cytosol] + xyl-D [cytosol]

599. ijo1366_T_ECOLI_1411_2AGPG120tipp
   2agpg120 [periplasm] => 2-Acyl-sn-glycero-3-phosphoglycerol (n-C12:0) [cytosol]

600. ijo1366_T_ECOLI_2004_PHEtex
   phe-L [extracellular space] <=> phe-L [periplasm]

601. ijo1366_T_ECOLI_1868_PHEt2rpp
   phe-L [periplasm] + H+ [periplasm] <=> L-Phenylalanine [cytosol] + H+ [cytosol]

602. ijo1366_ECOLI_2055_UDCPPtppi_nottransport
   udcpp [periplasm] => Undecaprenylphosphate [cytosol]

603. ijo1366_T_ECOLI_1825_GLYCLTtex
   glyclt [extracellular space] <=> glyclt [periplasm]

604. ijo1366_T_ECOLI_1943_MANtex
   man [extracellular space] <=> man [periplasm]

605. ijo1366_T_ECOLI_1944_MANptspp
   Phosphoenolpyruvate [cytosol] + man [periplasm] => Pyruvate [cytosol] + man6p [cytosol]

606. ijo1366_T_ECOLI_1698_DDCAtexi
   ddca [extracellular space] => ddca [periplasm]

607. ijo1366_ECOLI_1530_FACOAL120t2pp_nottransport
   ATP [cytosol] + CoA [cytosol] + H+ [periplasm] + ddca [periplasm] => PPi [cytosol] + AMP [cytosol] + H+ [cytosol] + ddcacoa [cytosol]

608. ijo1366_T_ECOLI_1467_ADEtex
   ade [extracellular space] <=> ade [periplasm]

609. ijo1366_T_ECOLI_1468_ADEt2rpp
   H+ [periplasm] + ade [periplasm] <=> H+ [cytosol] + Adenine [cytosol]

610. ijo1366_T_ECOLI_1733_FE2tex
   fe2 [extracellular space] <=> Fe2+ [periplasm]

611. ijo1366_T_ECOLI_1551_FE2abcpp
   H2O [cytosol] + ATP [cytosol] + Fe2+ [periplasm] => ADP [cytosol] + Phosphate [cytosol] + Fe2+ [cytosol] + H+ [cytosol]

612. ijo1366_T_ECOLI_1732_FE2t3pp
   Fe2+ [cytosol] + H+ [periplasm] => Fe2+ [periplasm] + H+ [cytosol]

613. ijo1366_T_ECOLI_1735_FE2t2pp
   Fe2+ [periplasm] + H+ [periplasm] => Fe2+ [cytosol] + H+ [cytosol]

614. ijo1366_T_ECOLI_1734_FE2tpp
   Fe2+ [periplasm] => Fe2+ [cytosol]

615. ijo1366_T_ECOLI_1829_GSNtex
   gsn [extracellular space] <=> gsn [periplasm]

616. ijo1366_T_ECOLI_1830_GSNt2pp
   H+ [periplasm] + gsn [periplasm] => H+ [cytosol] + gsn [cytosol]

617. ijo1366_T_ECOLI_2068_XANtex
   xan [extracellular space] <=> xan [periplasm]

618. ijo1366_T_ECOLI_1892_XANt2pp
   H+ [periplasm] + xan [periplasm] => H+ [cytosol] + xan [cytosol]

619. ijo1366_T_ECOLI_2069_XANtpp
   xan [periplasm] <=> xan [cytosol]

620. ijo1366_T_ECOLI_2054_UACGAMtex
   uacgam [extracellular space] <=> uacgam [periplasm]

621. ijo1366_T_ECOLI_1699_DGMPtex
   dgmp [extracellular space] <=> dGMP [periplasm]

622. ijo1366_T_ECOLI_1767_G1Ptex
   g1p [extracellular space] <=> g1p [periplasm]

623. ijo1366_T_ECOLI_1623_PGP180abcpp
   H2O [cytosol] + ATP [cytosol] + Phosphatidylglycerophosphate (dioctadecanoyl, n-C18:0) [cytosol] => ADP [cytosol] + Phosphate [cytosol] + H+ [cytosol] + pgp180 [periplasm]

624. ijo1366_T_ECOLI_1643_BUTtex
   but [extracellular space] <=> but [periplasm]

625. ijo1366_T_ECOLI_1644_BUTt2rpp
   H+ [periplasm] + but [periplasm] <=> H+ [cytosol] + but [cytosol]

626. ijo1366_T_ECOLI_1600_PA160abcpp
   H2O [cytosol] + ATP [cytosol] + 1,2-dihexadecanoyl-sn-glycerol 3-phosphate [cytosol] => ADP [cytosol] + Phosphate [cytosol] + H+ [cytosol] + pa160 [periplasm]

627. ijo1366_T_ECOLI_1945_MAN6Ptex
   man6p [extracellular space] <=> man6p [periplasm]

628. ijo1366_T_ECOLI_1946_MAN6Pt6_2pp
   2 Phosphate [cytosol] + man6p [periplasm] => 2 Phosphate [periplasm] + man6p [cytosol]

629. ijo1366_T_ECOLI_2013_PROtex
   pro-L [extracellular space] <=> pro-L [periplasm]

630. ijo1366_T_ECOLI_1627_PROabcpp
   H2O [cytosol] + ATP [cytosol] + pro-L [periplasm] => ADP [cytosol] + Phosphate [cytosol] + H+ [cytosol] + L-Proline [cytosol]

631. ijo1366_T_ECOLI_2008_PPAtex
   ppa [extracellular space] <=> ppa [periplasm]

632. ijo1366_T_ECOLI_2036_TAURtex
   taur [extracellular space] <=> taur [periplasm]

633. ijo1366_T_ECOLI_1634_TAURabcpp
   H2O [cytosol] + ATP [cytosol] + taur [periplasm] => ADP [cytosol] + Phosphate [cytosol] + H+ [cytosol] + taur [cytosol]

634. ijo1366_T_ECOLI_1930_LEUtex
   leu-L [extracellular space] <=> leu-L [periplasm]

635. ijo1366_T_ECOLI_1578_LEUabcpp
   H2O [cytosol] + ATP [cytosol] + leu-L [periplasm] => ADP [cytosol] + Phosphate [cytosol] + H+ [cytosol] + L-Leucine [cytosol]

636. ijo1366_T_ECOLI_1854_LEUt2rpp
   H+ [periplasm] + leu-L [periplasm] <=> H+ [cytosol] + L-Leucine [cytosol]

637. ijo1366_T_ECOLI_1982_NOtex
   no [extracellular space] <=> no [periplasm]

638. ijo1366_T_ECOLI_1983_NOtpp
   no [periplasm] <=> no [cytosol]

639. ijo1366_T_ECOLI_1409_2AGPE180tipp
   2agpe180 [periplasm] => 2-Acyl-sn-glycero-3-phosphoethanolamine (n-C18:0) [cytosol]

640. ijo1366_T_ECOLI_1669_CPGNtonex
   H+ [periplasm] + cpgn [extracellular space] => H+ [cytosol] + cpgn [periplasm]

641. ijo1366_T_ECOLI_1541_CPGNabcpp
   H2O [cytosol] + ATP [cytosol] + cpgn [periplasm] => ADP [cytosol] + Phosphate [cytosol] + H+ [cytosol] + cpgn [cytosol]

642. ijo1366_T_ECOLI_1715_DTMPtex
   dtmp [extracellular space] <=> dtmp [periplasm]

643. ECOLI_1720_ENLIPAtex_nottransport
   enlipa [periplasm] => enlipa [extracellular space]

644. ijo1366_T_ECOLI_1484_ALAtex
   ala-L [extracellular space] <=> L-Alanine [periplasm]

645. ijo1366_T_ECOLI_1486_ALAt2pp
   L-Alanine [periplasm] + H+ [periplasm] => L-Alanine [cytosol] + H+ [cytosol]

646. ijo1366_T_ECOLI_1485_ALAabcpp
   H2O [cytosol] + ATP [cytosol] + L-Alanine [periplasm] => ADP [cytosol] + Phosphate [cytosol] + L-Alanine [cytosol] + H+ [cytosol]

647. ijo1366_T_ECOLI_1958_MNtex
   mn2 [extracellular space] <=> mn2 [periplasm]

648. ijo1366_T_ECOLI_1959_MN2tpp
   mn2 [periplasm] => Manganese [cytosol]

649. ijo1366_T_ECOLI_1861_MN2t3pp
   Manganese [cytosol] + H+ [periplasm] => mn2 [periplasm] + H+ [cytosol]

650. ijo1366_T_ECOLI_1862_MNt2pp
   mn2 [periplasm] + H+ [periplasm] => Manganese [cytosol] + H+ [cytosol]

651. ijo1366_T_ECOLI_1748_FEOXAMtonex
   H+ [periplasm] + feoxam [extracellular space] => H+ [cytosol] + feoxam [periplasm]

652. ijo1366_T_ECOLI_1558_FEOXAMabcpp
   H2O [cytosol] + ATP [cytosol] + feoxam [periplasm] => ADP [cytosol] + Phosphate [cytosol] + H+ [cytosol] + Generic ferrioxamine-Fe-III [cytosol]

653. ijo1366_T_ECOLI_1808_GLUtex
   glu-L [extracellular space] <=> glu-L [periplasm]

654. ijo1366_T_ECOLI_1567_GLUabcpp
   H2O [cytosol] + ATP [cytosol] + glu-L [periplasm] => ADP [cytosol] + Phosphate [cytosol] + L-Glutamate [cytosol] + H+ [cytosol]

655. ijo1366_T_ECOLI_1408_2AGPE161tipp
   2agpe161 [periplasm] => 2-Acyl-sn-glycero-3-phosphoethanolamine (n-C16:1) [cytosol]

656. ijo1366_T_ECOLI_1848_Kt3pp
   H+ [periplasm] + K+ [cytosol] => H+ [cytosol] + k [periplasm]

657. ijo1366_T_ECOLI_1614_PG160abcpp
   H2O [cytosol] + ATP [cytosol] + Phosphatidylglycerol (dihexadecanoyl, n-C16:0) [cytosol] => ADP [cytosol] + Phosphate [cytosol] + H+ [cytosol] + pg160 [periplasm]

658. ijo1366_T_ECOLI_1999_PACALDtex
   pacald [extracellular space] <=> pacald [periplasm]

659. ijo1366_T_ECOLI_1867_PACALDt2rpp
   H+ [periplasm] + pacald [periplasm] <=> H+ [cytosol] + pacald [cytosol]

660. ijo1366_T_ECOLI_1478_AKGtex
   akg [extracellular space] <=> akg [periplasm]

661. ijo1366_T_ECOLI_1479_AKGt2rpp
   akg [periplasm] + H+ [periplasm] <=> 2-Oxoglutarate [cytosol] + H+ [cytosol]

662. ijo1366_T_ECOLI_1605_PE140abcpp
   H2O [cytosol] + ATP [cytosol] + Phosphatidylethanolamine (ditetradecanoyl, n-C14:0) [cytosol] => ADP [cytosol] + Phosphate [cytosol] + H+ [cytosol] + pe140 [periplasm]

663. ijo1366_T_ECOLI_1446_ACtex
   ac [extracellular space] <=> ac [periplasm]

664. ijo1366_T_ECOLI_2021_RMNtex
   rmn [extracellular space] <=> rmn [periplasm]

665. ijo1366_T_ECOLI_1875_RMNtpp
   H+ [periplasm] + rmn [periplasm] => H+ [cytosol] + rmn [cytosol]

666. ijo1366_T_ECOLI_1736_FE3tex
   fe3 [extracellular space] <=> fe3 [periplasm]

667. ijo1366_T_ECOLI_1552_FE3abcpp
   H2O [cytosol] + ATP [cytosol] + fe3 [periplasm] => ADP [cytosol] + Phosphate [cytosol] + H+ [cytosol] + fe3 [cytosol]

668. ijo1366_T_ECOLI_1488_ALAALAtex
   alaala [extracellular space] <=> alaala [periplasm]

669. ijo1366_T_ECOLI_1489_ALAALAabcpp
   H2O [cytosol] + ATP [cytosol] + alaala [periplasm] => ADP [cytosol] + Phosphate [cytosol] + H+ [cytosol] + alaala [cytosol]

670. ijo1366_T_ECOLI_1960_MNLtex
   mnl [extracellular space] <=> mnl [periplasm]

671. ijo1366_T_ECOLI_1961_MNLptspp
   Phosphoenolpyruvate [cytosol] + mnl [periplasm] => Pyruvate [cytosol] + mnl1p [cytosol]

672. ijo1366_T_ECOLI_1661_CO2tex
   co2 [extracellular space] <=> co2 [periplasm]

673. ijo1366_T_ECOLI_1399_23CUMPtex
   23cump [extracellular space] <=> 23cump [periplasm]

674. ijo1366_ECOLI_1498_AGM4Pt2pp_nottransport
   H+ [periplasm] + anhgm4p [periplasm] => H+ [cytosol] + anhgm4p [cytosol]

675. ijo1366_T_ECOLI_1694_DCAtex
   dca [extracellular space] <=> dca [periplasm]

676. ijo1366_ECOLI_1529_FACOAL100t2pp_nottransport
   ATP [cytosol] + CoA [cytosol] + H+ [periplasm] + dca [periplasm] => PPi [cytosol] + AMP [cytosol] + H+ [cytosol] + Decanoyl-CoA [cytosol]

677. ijo1366_T_ECOLI_1454_ACGAL1Ptex
   acgal1p [extracellular space] <=> acgal1p [periplasm]

678. ijo1366_T_ECOLI_1768_G3PCtex
   g3pc [extracellular space] <=> g3pc [periplasm]

679. ijo1366_T_ECOLI_1559_G3PCabcpp
   H2O [cytosol] + ATP [cytosol] + g3pc [periplasm] => ADP [cytosol] + Phosphate [cytosol] + H+ [cytosol] + g3pc [cytosol]

680. ijo1366_T_ECOLI_1500_ARBtex
   arab-L [extracellular space] <=> arab-L [periplasm]

681. ijo1366_T_ECOLI_1502_ARBt2rpp
   H+ [periplasm] + arab-L [periplasm] <=> H+ [cytosol] + arab-L [cytosol]

682. ijo1366_T_ECOLI_1499_ARBt3ipp
   H+ [periplasm] + arab-L [cytosol] => H+ [cytosol] + arab-L [periplasm]

683. ijo1366_T_ECOLI_1501_ARBabcpp
   H2O [cytosol] + ATP [cytosol] + arab-L [periplasm] => ADP [cytosol] + Phosphate [cytosol] + H+ [cytosol] + arab-L [cytosol]

684. T_ECOLI_1503_ARBTNtonex
   H+ [periplasm] + arbtn [extracellular space] => H+ [cytosol] + arbtn [periplasm]

685. T_ECOLI_1504_ARBTNabcpp
   H2O [cytosol] + ATP [cytosol] + arbtn [periplasm] => ADP [cytosol] + Phosphate [cytosol] + H+ [cytosol] + arbtn [cytosol]

686. ijo1366_T_ECOLI_1449_ACACtex
   acac [extracellular space] <=> acac [periplasm]

687. ijo1366_T_ECOLI_1450_ACACt2pp
   H+ [periplasm] + acac [periplasm] <=> H+ [cytosol] + acac [cytosol]

688. ijo1366_T_ECOLI_1601_PA161abcpp
   H2O [cytosol] + ATP [cytosol] + 1,2-dihexadec-9-enoyl-sn-glycerol 3-phosphate [cytosol] => ADP [cytosol] + Phosphate [cytosol] + H+ [cytosol] + pa161 [periplasm]

689. ijo1366_T_ECOLI_1518_ASPtex
   asp-L [extracellular space] <=> asp-L [periplasm]

690. ijo1366_T_ECOLI_1520_ASPt2_3pp
   asp-L [periplasm] + 3 H+ [periplasm] => L-Aspartate [cytosol] + 3 H+ [cytosol]

691. ijo1366_ASPt2pp_copy2
   asp-L [periplasm] + H+ [periplasm] <=> L-Aspartate [cytosol] + H+ [cytosol]

692. ijo1366_T_ECOLI_1522_ASPt2pp
   asp-L [periplasm] + H+ [periplasm] => L-Aspartate [cytosol] + H+ [cytosol]

693. ijo1366_T_ECOLI_1519_ASPt2_2pp
   asp-L [periplasm] + 2 H+ [periplasm] => L-Aspartate [cytosol] + 2 H+ [cytosol]

694. ijo1366_T_ECOLI_1521_ASPabcpp
   H2O [cytosol] + ATP [cytosol] + asp-L [periplasm] => ADP [cytosol] + Phosphate [cytosol] + L-Aspartate [cytosol] + H+ [cytosol]

695. T_ECOLI_1953_METSOX1tex
   metsox-S-L [extracellular space] <=> metsox-S-L [periplasm]

696. T_ECOLI_1590_METSOX1abcpp
   H2O [cytosol] + ATP [cytosol] + metsox-S-L [periplasm] => ADP [cytosol] + Phosphate [cytosol] + H+ [cytosol] + metsox-S-L [cytosol]

697. ijo1366_T_ECOLI_1620_PGP141abcpp
   H2O [cytosol] + ATP [cytosol] + Phosphatidylglycerophosphate (ditetradec-7-enoyl, n-C14:1) [cytosol] => ADP [cytosol] + Phosphate [cytosol] + H+ [cytosol] + pgp141 [periplasm]

698. ijo1366_T_ECOLI_1923_D_LACtex
   D-Lactate [extracellular space] <=> lac-D [periplasm]

699. ijo1366_T_ECOLI_1850_D_LACt2pp
   H+ [periplasm] + lac-D [periplasm] <=> H+ [cytosol] + lac-D [cytosol]

700. ijo1366_T_ECOLI_1431_34dhpactex
   34dhpac [extracellular space] <=> 34dhpac [periplasm]

701. ijo1366_T_ECOLI_1679_CUtex
   cu [extracellular space] <=> cu [periplasm]

702. ijo1366_T_ECOLI_1386_12DGR180tipp
   12dgr180 [periplasm] => 1,2-Diacyl-sn-glycerol (dioctadecanoyl, n-C18:0) [cytosol]

703. ijo1366_T_ECOLI_1405_2AGPE140tipp
   2agpe140 [periplasm] => 2-Acyl-sn-glycero-3-phosphoethanolamine (n-C14:0) [cytosol]

704. ijo1366_T_ECOLI_1645_BUTSO3tex
   butso3 [extracellular space] <=> butso3 [periplasm]

705. ijo1366_T_ECOLI_1523_BUTSO3abcpp
   H2O [cytosol] + ATP [cytosol] + butso3 [periplasm] => ADP [cytosol] + Phosphate [cytosol] + H+ [cytosol] + Butanesulfonate [cytosol]

706. ijo1366_T_ECOLI_1716_DUMPtex
   dump [extracellular space] <=> dump [periplasm]

707. ijo1366_T_ECOLI_1993_OCDCAtexi
   ocdca [extracellular space] => ocdca [periplasm]

708. ijo1366_ECOLI_1534_FACOAL180t2pp_nottransport
   ATP [cytosol] + CoA [cytosol] + H+ [periplasm] + ocdca [periplasm] => PPi [cytosol] + AMP [cytosol] + H+ [cytosol] + stcoa [cytosol]

709. ijo1366_T_ECOLI_2042_THMDtex
   thymd [extracellular space] <=> thymd [periplasm]

710. ijo1366_T_ECOLI_1883_THMDt2pp
   H+ [periplasm] + thymd [periplasm] => H+ [cytosol] + thymd [cytosol]

711. ijo1366_T_ECOLI_1884_THMDt2rpp
   H+ [periplasm] + thymd [periplasm] <=> H+ [cytosol] + thymd [cytosol]

712. 3-hydroxypropionate transport via diffusion (extracellular to periplasm) (ijo1366_3HPPtex)
   3-Hydroxypropanoate; C01013 [extracellular space] <=> 3-Hydroxypropanoate; C01013 [periplasm]

713. 3-hydroxypropionate transport via proton symport (periplasm) (ijo1366_3HPPtpp)
   H+ [cytosol] + 3hpp [cytosol] => 3-Hydroxypropanoate; C01013 [periplasm] + H+ [periplasm]

714. 5-Methylthio-D-ribose transport via proton diffusion (extracellular to periplasm) (ijo1366_5MTRtex)
   5-Methylthio-D-ribose; C03089 [extracellular space] <=> 5-Methylthio-D-ribose; C03089 [periplasm]

715. 5-Methylthio-D-ribose transport via proton symport (periplasm) (ijo1366_5MTRtpp)
   H+ [cytosol] + 5mtr [cytosol] => 5-Methylthio-D-ribose; C03089 [periplasm] + H+ [periplasm]

716. Arabinose modified core oligosaccharide lipid A transport via ABC system (periplasm to extracellular) (ijo1366_ACOLIPAabctex)
   H2O [cytosol] + ATP [cytosol] + acolipa [periplasm] => ADP [cytosol] + Phosphate [cytosol] + H+ [cytosol] + acolipa [extracellular space]

717. Aerobactin transport via ton system (extracellular) (ijo1366_ARBTNtonex)
   H+ [periplasm] + Aerobactin [extracellular space] => H+ [cytosol] + Aerobactin [periplasm]

718. Aerobactin transport via ABC system (periplasm) (ijo1366_ARBTNabcpp)
   H2O [cytosol] + ATP [cytosol] + Aerobactin [periplasm] => ADP [cytosol] + Phosphate [cytosol] + H+ [cytosol] + Aerobactin [cytosol]

719. Arbutin transport via diffusion (extracellular to periplasm) (ijo1366_ARBTtex)
   Arbutin; C06186 [extracellular space] => Arbutin; C06186 [periplasm]

720. Arbutin transport via PEP:Pyr PTS (periplasm) (ijo1366_ARBTptspp)
   Phosphoenolpyruvate [cytosol] + Arbutin; C06186 [periplasm] => Pyruvate [cytosol] + arbt6p [cytosol]

721. Biotin transport via diffusion (extracellular to periplasm) (ijo1366_BTNtex)
   Biotin; C00120 [extracellular space] <=> Biotin; C00120 [periplasm]

722. Biotin transport via proton symport (periplasm) (ijo1366_BTNt2ipp)
   H+ [periplasm] + Biotin; C00120 [periplasm] => H+ [cytosol] + btn [cytosol]

723. Chitobiose transport via diffusion (extracellular to periplasm) (ijo1366_CHTBStex)
   N,N'-diacetylchitobiose; C01674 [extracellular space] <=> N,N'-diacetylchitobiose; C01674 [periplasm]

724. Chitobiose transport via PEP:Pyr PTS (periplasm) (ijo1366_CHTBSptspp)
   Phosphoenolpyruvate [cytosol] + N,N'-diacetylchitobiose; C01674 [periplasm] => Pyruvate [cytosol] + Diacetylchitobiose-6-phosphate [cytosol]

725. Chloride (Cl-1) transport via diffusion (extracellular to periplasm) (ijo1366_CLtex)
   Chloride; C00698 [extracellular space] <=> Chloride; C00698 [periplasm]

726. Chloride transport out via proton antiport (2:1) (periplasm) (ijo1366_CLt3_2pp)
   H+ [cytosol] + 2 Chloride; C00698 [periplasm] => H+ [periplasm] + 2 cl [cytosol]

727. Core oligosaccharide lipid A diphosphate transport via ABC system (periplasm to extracellular) (ijo1366_COLIPAPabctex)
   H2O [cytosol] + ATP [cytosol] + Core oligosaccharide lipid A diphosphate [periplasm] => ADP [cytosol] + Phosphate [cytosol] + H+ [cytosol] + Core oligosaccharide lipid A diphosphate [extracellular space]

728. Enterobacterial common antigen (x4) core oligosaccharide lipid A transport via ABC system (periplasm to extracellular) (ijo1366_ECA4COLIPAabctex)
   H2O [cytosol] + ATP [cytosol] + eca4colipa [periplasm] => ADP [cytosol] + Phosphate [cytosol] + H+ [cytosol] + eca4colipa [extracellular space]

729. Phosphoethanolamine lipid A transport via ABC system (periplasm to extracellular) (ijo1366_ENLIPAabctex)
   H2O [cytosol] + ATP [cytosol] + enlipa [periplasm] => ADP [cytosol] + Phosphate [cytosol] + H+ [cytosol] + enlipa [extracellular space]

730. Fe(III)hydroxamate unloaded secretion (ijo1366_FE3HOXUtex)
   H+ [periplasm] + fe3hox-un [cytosol] => H+ [cytosol] + fe3hox-un [periplasm]

731. Ferrichrome (minus Fe) secretion (to periplasm) (ijo1366_FECRMUtpp)
   H+ [periplasm] + fecrm-un [cytosol] => H+ [cytosol] + fecrm-un [periplasm]

732. Ferroxamine (minus Fe3) secretion (to periplasm) (ijo1366_FEOXAMUtpp)
   H+ [periplasm] + feoxam-un [cytosol] => H+ [cytosol] + feoxam-un [periplasm]

733. L-galactonate transport via diffusion (extracellular to periplasm) (ijo1366_GALCTNLtex)
   L-Galactonate; C15930 [extracellular space] <=> L-Galactonate; C15930 [periplasm]

734. L-galactonate transport via proton symport (periplasm) (ijo1366_GALCTNLt2pp)
   H+ [periplasm] + L-Galactonate; C15930 [periplasm] => H+ [cytosol] + galctn-L [cytosol]

735. L-alanyl-D-glutamate transport via diffusion (extracellular to periplasm) (ijo1366_LALADGLUtex)
   L-alanine-D-glutamate [extracellular space] <=> L-alanine-D-glutamate [periplasm]

736. L-alanyl-D-glutamate transport in via proton symport (periplasm) (ijo1366_LALADGLUtpp)
   H+ [periplasm] + L-alanine-D-glutamate [periplasm] => H+ [cytosol] + L-alanine-D-glutamate [cytosol]

737. L-alanyl-L-glutamate transport via diffusion (extracellular to periplasm) (ijo1366_LALALGLUtex)
   L-alanine-L-glutamate [extracellular space] <=> L-alanine-L-glutamate [periplasm]

738. L-alanyl-L-glutamate transport in via proton symport (periplasm) (ijo1366_LALALGLUtpp)
   H+ [periplasm] + L-alanine-L-glutamate [periplasm] => H+ [cytosol] + L-alanine-L-glutamate [cytosol]

739. Lipoate transport via diffusion (extracellular to periplasm) (ijo1366_LIPOtex)
   Lipoate; C00725 [extracellular space] <=> Lipoate; C00725 [periplasm]

740. Lipoate transport via proton symport (periplasm) (ijo1366_LIPOt2pp)
   H+ [periplasm] + Lipoate; C00725 [periplasm] => H+ [cytosol] + lipoate [cytosol]

741. Methanol transport via diffusion (extracellular to periplasm) (ijo1366_MEOHtex)
   Methanol; C00132 [extracellular space] <=> Methanol; C00132 [periplasm]

742. Methanol reversible transport via diffusion (periplasm) (ijo1366_MEOHtrpp)
   Methanol; C00132 [periplasm] <=> meoh [cytosol]

743. L-methionine S-oxide diffusion (extracellular) (ijo1366_METSOX1tex)
   metsox_S__L_e; L-Methionine Sulfoxide [extracellular space] <=> metsox_S__L_p; L-Methionine Sulfoxide [periplasm]

744. L-methionine S-oxide transport via ABC system (periplasm) (ijo1366_METSOX1abcpp)
   H2O [cytosol] + ATP [cytosol] + metsox_S__L_p; L-Methionine Sulfoxide [periplasm] => ADP [cytosol] + Phosphate [cytosol] + H+ [cytosol] + metsox-S-L [cytosol]

745. Murein polymerizing transglycosylase (ijo1366_MPTG)
   2 uaagmda [cytosol] => 2 H+ [cytosol] + 2 udcpdp [cytosol] + murein5p5p [periplasm]

746. Pyridoxamine transport via diffusion (extracellular) (ijo1366_PYDAMtex)
   Pyridoxamine; C00534 [extracellular space] <=> Pyridoxamine; C00534 [periplasm]

747. Pyridoxamine import (ijo1366_PYDAMtpp)
   Pyridoxamine; C00534 [periplasm] => pydam [cytosol]

748. Pyridoxine transport via diffusion (extracellular) (ijo1366_PYDXNtex)
   Pyridoxine; C00314 [extracellular space] <=> Pyridoxine; C00314 [periplasm]

749. Pyridoxine import (ijo1366_PYDXNtpp)
   Pyridoxine; C00314 [periplasm] => pydxn [cytosol]

750. Pyridoxal transport via diffusion (extracellular) (ijo1366_PYDXtex)
   Pyridoxal; C00250 [extracellular space] <=> Pyridoxal; C00250 [periplasm]

751. Pyridoxal import (ijo1366_PYDXtpp)
   Pyridoxal; C00250 [periplasm] => pydx [cytosol]

752. Quinate transport via diffusion (extracellular to periplasm) (ijo1366_QUIN2tex)
   Quinate; C00296 [extracellular space] <=> Quinate; C00296 [periplasm]

753. Quinate transport (periplasm) (ijo1366_QUIN2tpp)
   Quinate; C00296 [periplasm] <=> quin [cytosol]

754. D-tartrate transport via diffusion (extracellular to periplasm) (ijo1366_TARTRDtex)
   D-tartrate; C02107 [extracellular space] <=> D-tartrate; C02107 [periplasm]

755. D-tartrate transport via proton symport (3 H) (periplasm) (ijo1366_TARTt2_3pp)
   3 H+ [periplasm] + D-tartrate; C02107 [periplasm] => 3 H+ [cytosol] + tartr-D [cytosol]

756. ijo1366_T_ECOLI_1526_CD2abcpp
   H2O [cytosol] + ATP [cytosol] + cd2 [cytosol] => ADP [cytosol] + Phosphate [cytosol] + H+ [cytosol] + cd2 [periplasm]

757. ijo1366_T_ECOLI_1653_CD2tpp
   cd2 [periplasm] => cd2 [cytosol]

758. ijo1366_T_ECOLI_1651_CD2t3pp
   H+ [periplasm] + cd2 [cytosol] => H+ [cytosol] + cd2 [periplasm]

759. ijo1366_T_ECOLI_1672_CRNt8pp
   crn [periplasm] + crn-D [cytosol] => crn [cytosol] + crn-D [periplasm]

760. ijo1366_T_ECOLI_1542_CRNDabcpp
   H2O [cytosol] + ATP [cytosol] + crn-D [periplasm] => ADP [cytosol] + Phosphate [cytosol] + H+ [cytosol] + crn-D [cytosol]

761. ijo1366_T_ECOLI_1670_CRNDt2rpp
   H+ [periplasm] + crn-D [periplasm] <=> H+ [cytosol] + crn-D [cytosol]

762. Chloramphenicol transport via diffusion (extracellular to periplasm) (ijo1366_CMtex)
   Chloramphenicol; C00918 [extracellular space] <=> Chloramphenicol; C00918 [periplasm]

763. Chloramphenicol transport via TolC system (ijo1366_CMtpp)
   H+ [periplasm] + Chloramphenicol; C00918 [periplasm] => H+ [cytosol] + Chloramphenicol; C00918 [extracellular space]

764. Doxorubicin transport via diffusion (extracellular to periplasm) (ijo1366_DOXRBCNtex)
   Doxorubicin; C01661 [extracellular space] <=> Doxorubicin; C01661 [periplasm]

765. Doxorubicin transport via TolC system (ijo1366_DOXRBCNtpp)
   H+ [periplasm] + Doxorubicin; C01661 [periplasm] => H+ [cytosol] + Doxorubicin; C01661 [extracellular space]

766. Fusidic acid transport via diffusion (extracellular to periplasm) (ijo1366_FUSAtex)
   Fusidic acid; C06694 [extracellular space] <=> Fusidic acid; C06694 [periplasm]

767. Fusidic acid transport via TolC system (ijo1366_FUSAtpp)
   H+ [periplasm] + Fusidic acid; C06694 [periplasm] => H+ [cytosol] + Fusidic acid; C06694 [extracellular space]

768. Minocycline transport via diffusion (extracellular to periplasm) (ijo1366_MINCYCtex)
   Minocycline; C07225 [extracellular space] <=> Minocycline; C07225 [periplasm]

769. Minocycline transport via TolC system (ijo1366_MINCYCtpp)
   H+ [periplasm] + Minocycline; C07225 [periplasm] => H+ [cytosol] + Minocycline; C07225 [extracellular space]

770. Novobiocin transport via diffusion (extracellular to periplasm) (ijo1366_NOVBCNtex)
   Novobiocin; C05080 [extracellular space] <=> Novobiocin; C05080 [periplasm]

771. Novobiocin transport via TolC system (ijo1366_NOVBCNtpp)
   H+ [periplasm] + Novobiocin; C05080 [periplasm] => H+ [cytosol] + Novobiocin; C05080 [extracellular space]

772. Rifampin transport via diffusion (extracellular to periplasm) (ijo1366_RFAMPtex)
   Rifampin; C06688 [extracellular space] <=> Rifampin; C06688 [periplasm]

773. Rifampin transport via TolC system (ijo1366_RFAMPtpp)
   H+ [periplasm] + Rifampin; C06688 [periplasm] => H+ [cytosol] + Rifampin; C06688 [extracellular space]

774. Tetracycline transport via diffusion (extracellular to periplasm) (ijo1366_TTRCYCtex)
   Tetracycline; C06570 [extracellular space] <=> Tetracycline; C06570 [periplasm]

775. Tetracycline transport via TolC system (ijo1366_TTRCYCtpp)
   H+ [periplasm] + Tetracycline; C06570 [periplasm] => H+ [cytosol] + Tetracycline; C06570 [extracellular space]